metacyc:adenosine nucleotides degradation I in Escherichia coli K-12
Subsystem of Escherichia coli str. K-12 substr. MG1655 merged with RP_model_1_1 (brsynth/rptools), a genome-scale metabolic model of Escherichia coli K-12. It holds 9 reactions and 8 genes.
The model file names no subsystems; reactions are grouped by the subsystem or pathway that their identifiers have in BiGG, VMH, KEGG or MetaCyc, so a group may be only a fragment of its pathway.

1. R40B289AD, EC 3.1.3.5
   H2O + XMP → xanthosine + phosphate  (periplasmic space)
   Genes: APHA_ECOLI or USHA_ECOLI
   Rhea 28530, 28531; MetaNetX MNXR102029

2. R4F682028, EC 3.1.3.5, 3.1.3.99
   IMP + H2O → inosine + phosphate  (periplasmic space)
   Genes: APHA_ECOLI or USHA_ECOLI
   Rhea 27718, 27719; KEGG R01126; MetaNetX MNXR102030

3. R66288949, EC 1.1.1.205
   IMP + H2O + NAD(+) → H(+) + NADH + XMP  (cytoplasm)
   Genes: IMDH_ECOLI
   Rhea 11708, 11709; MetaNetX MNXR100830

4. RE502D1FD, EC 3.1.3.5
   H2O + XMP → xanthosine + phosphate  (cytoplasm)
   Genes: SURE_ECOLI
   Rhea 28530, 28531; MetaNetX MNXR102029

5. R86A29F14, EC 3.2.2.1
   H2O + xanthosine → xanthine + D-ribose  (cytoplasm)
   Genes: RIHC_ECOLI
   Rhea 27994, 27995; KEGG R02143; MetaNetX MNXR105245

6. RC632F7CC, EC 1.17.1.4
   xanthine + H2O + NAD(+) → H(+) + NADH + urate  (cytoplasm)
   Genes: XDHA_ECOLI and XDHB_ECOLI and XDHC_ECOLI
   Rhea 16669, 16670; KEGG R02103; MetaNetX MNXR105225

7. R8796A875, EC 3.1.3.5, 3.1.3.99
   IMP + H2O → inosine + phosphate  (cytoplasm)
   Genes: SURE_ECOLI
   Rhea 27718, 27719; KEGG R01126; MetaNetX MNXR102030

8. RF9CBCBAA, EC 3.2.2.1, 3.2.2.2, 3.2.2.8
   H2O + inosine → hypoxanthine + D-ribose  (cytoplasm)
   Genes: RIHC_ECOLI
   Rhea 16657, 16658; KEGG R01770; MetaNetX MNXR100844

9. R9716CFA1, EC 1.17.1.4
   H2O + hypoxanthine + NAD(+) → H(+) + NADH + xanthine  (cytoplasm)
   Genes: XDHA_ECOLI and XDHB_ECOLI and XDHC_ECOLI
   Rhea 24670, 24671; KEGG R01768; MetaNetX MNXR100747

Genes: APHA_ECOLI, USHA_ECOLI, IMDH_ECOLI, RIHC_ECOLI, SURE_ECOLI, XDHA_ECOLI, XDHB_ECOLI, XDHC_ECOLI